CHCC5614 (Chrats-Melkonian/mi_cheese), a genome-scale metabolic model of an organism or community that the file does not name: subsystems with one or two reactions
The model file names no subsystems; reactions are grouped by the subsystem or pathway that their identifiers have in BiGG, VMH, KEGG or MetaCyc, so a group may be only a fragment of its pathway.

- ATP + 2 H+ + 2-Dehydro-D-gluconate → ADP + 6-Phospho-2-dehydro-D-gluconate in the cytosol. Dehydrogluconokinase (EC 2.7.1.13), encoded by CHCC5614_ID_30_10.
- NADPH + 6-Phospho-2-dehydro-D-gluconate ⇌ 6-Phospho-D-gluconate + 2 H+ + NADP+ in the cytosol. Phosphogluconate 2 dehydrogenase (EC 1.1.1.43), no gene assigned.
Subsystem: Glycolysis

- 2-Oxoglutarate + H+ + Isochorismate → 2-Succinyl-6-hydroxy-2,4-cyclohexadiene-1-carboxylate + CO2 + Pyruvate in the cytosol. 2 succinyl 6 hydroxy 2 4 cyclohexadiene 1 carboxylate synthase (EC 2.2.1.9, 2.5.1.64, 4.1.1.71), encoded by CHCC5614_ID_27_111.
Subsystem: Ubiquinone and other terpenoid-quinone biosynthesis

- CoA + 3-Oxoadipyl-CoA → Acetyl-CoA + Succinyl-CoA in the cytosol. 3-oxoadipyl-CoA thiolase (EC 2.3.1.174), encoded by CHCC5614_ID_41_33.
Subsystem: Benzoate degradation

- H+ + 5-Carboxy-2-oxohept-3-enedioate → CO2 + 2-Hydroxyhepta-2-4-dienedioate in the cytosol. 5 carboxy 2 oxohept 3 enedioate decarboxylation, no gene assigned.
Subsystem: Tyrosine metabolism

- (S)-2-Acetolactate + H+ → CO2 + R Acetoin in the cytosol. Acetolactate decarboxylase (EC 4.1.1.5), encoded by CHCC5614_ID_51_37.
Subsystem: Carbohydrate Metabolism

- Acyl carrier protein + H2O → Apoprotein + H+ + Pantetheine 4'-phosphate in the cytosol. [acyl-carrier-protein] phosphodiesterase (EC 3.1.4.14), encoded by CHCC5614_ID_13_100.
Subsystem: Vitamins & Cofactor Biosynthesis

- Acetyl phosphate + H2O → Acetate + H+ + Phosphate in the cytosol. Acylphosphatase (2) (EC 3.6.1.7), encoded by CHCC5614_ID_1_46.
Subsystem: Pyruvate Met

- 5-Amino-1-(5-Phospho-D-ribosyl)imidazole-4-carboxamide + ATP + Formate → ADP + 5-Formamido-1-(5-phospho-D-ribosyl)imidazole-4-carboxamide + Phosphate in the cytosol. AICART2 (EC 6.3.4.23), no gene assigned.
- ATP + Deoxyadenosine → ADP + DAMP + H+ in the cytosol. Deoxyadenosine kinase (EC 2.7.1.76), encoded by CHCC5614_ID_23_95.
Subsystem: Purine metabolism

- 5-amino-1-(5-phospho-D-ribosyl)imidazole + ATP + CO2 + H2O → 5-amino-1-(5-phospho-D-ribosyl)imidazole-4-carboxylate + ADP + 2 H+ + Phosphate in the cytosol. Phosphoribosylaminoimidazole carboxylase  ATP dependent, encoded by CHCC5614_ID_61_10 and CHCC5614_ID_61_11.
Subsystem: Purine metabolism (De novo)

- D-Glyceraldehyde + H+ + NADPH → Glycerol + NADP+ in the cytosol. Alcohol dehydrogenase  glycerol  NADP (EC 1.1.1.72), encoded by CHCC5614_ID_8_140.
- ATP + Dihydroxyacetone → ADP + Dihydroxyacetone phosphate + H+ in the cytosol. Dihydroxyacetone kinase (EC 2.7.1.29), encoded by CHCC5614_ID_8_29.
Subsystem: Glycerolipid metabolism

- Formaldehyde + H2O + NAD+ → Formate + 2 H+ + NADH in the cytosol. Aldehyde dehydrogenase  formaldehyde  NAD (EC 1.2.1.46), encoded by CHCC5614_ID_41_57.
Subsystem: Redox Metabolism

- 499 H2O + Starch n=1200 repeat units (300 repeat units amylose, 900 repeat units amylopectin, corresponds to potatoe starch) → 100 D-Glucose + 100 Maltose + 300 Maltotriose in the extracellular space. Starch hydrolysis by alpha-1,4-amylase and alpha-1,6 pullulanase, encoded by CHCC5614_ID_65_9.
- 199 H2O + Amylose (n=300 repeat units, alpha-1,4-glc) → 100 D-Glucose + 100 Maltose in the extracellular space. Amylose hydrolysis by alpha-1,4-amylase, encoded by CHCC5614_ID_65_9.
Subsystem: Starch metabolism

- Chorismate + Ammonium → Anthranilate + H+ + H2O + Pyruvate in the cytosol. Anthranilate synthase 2 (EC 4.1.3.27), encoded by CHCC5614_ID_80_5 and CHCC5614_ID_80_6.
Subsystem: Phenylalanine, tyrosine and tryptophan biosynthesis

- Beta-Alanine + Pyruvate ⇌ L-Alanine + Malonate semialdehyde in the cytosol. B alanine pyruvate aminotransferase (EC 2.6.1.18), no gene assigned.
Subsystem: beta-Alanine metabolism

- Adenosine 5'-phosphosulfate + Reduced thioredoxin → AMP + 2 H+ + Sulfite + Oxidized thioredoxin in the cytosol. Adenosine 5'-phosphosulfate reductase; (EC 1.8.4.10), no gene assigned.
Subsystem: Sulfur metabolism

- Ornithine [cytosol] + L-Arginine [extracellular space] ⇌ L-Arginine [cytosol] + Ornithine [extracellular space]. Arginine/ornithine antiporter, encoded by CHCC5614_ID_26_87.
Subsystem: ARG transport

- Betaine aldehyde + H2O + NADP+ → Glycine betaine + 2 H+ + NADPH in the cytosol. Betaine-aldehyde dehydrogenase (EC 1.2.1.8), no gene assigned.
- H2O + Choline sulfate → Choline + H+ + Sulfate in the cytosol. CHOLINE-SULFATASE-RXN (EC 3.1.6.6), no gene assigned.
Subsystem: Alternate Carbon and Nitrogen source, Amines and Polyamines Metabolism

- Dihydroneopterin → Glycolaldehyde + 2 Amino 4 hydroxy 6 hydroxymethyl 7 8 dihydropteridine in the cytosol. Dihydroneopterin aldolase, encoded by CHCC5614_ID_23_90.
Subsystem: Folate biosynthesis

- GTP + 3 H2O → Formate + 2 H+ + Diphosphate + 2 5 Diamino 6 hydroxy 4 5 phosphoribosylamino pyrimidine in the cytosol. GTP cyclohydrolase II, encoded by CHCC5614_ID_12_8.
- H+ + H2O + 2 5 Diamino 6 hydroxy 4 5 phosphoribosylamino pyrimidine → 5-Amino-6-(5'-phosphoribosylamino)uracil + Ammonium in the cytosol. Diaminohydroxyphosphoribosylaminopyrimidine deaminase, encoded by CHCC5614_ID_12_10.
Subsystem: Riboflavin metabolism

- Farnesyl diphosphate + 7 Isopentenyl diphosphate → 7 Diphosphate + All trans Decaprenyl diphosphate in the cytosol. Decaprenyl synthase (EC 2.5.1.91), no gene assigned.
- Isopentenyl diphosphate + All trans Decaprenyl diphosphate → Diphosphate + Undecaprenyl diphosphate in the cytosol. Undecaprenyl-diphosphate synthase, encoded by CHCC5614_ID_31_19.
Subsystem: Polyprenyl Metabolism

- ATP + CoA + Tetradecanoate (n-C14:0) → AMP + Diphosphate + Tetradecanoyl-CoA (n-C14:0CoA) in the cytosol. Fatty acid  CoA ligase  tetradecanoate, encoded by CHCC5614_ID_3_75.
Subsystem: Fatty Acid Degradation

- D-Fructose 1-phosphate ⇌ Dihydroxyacetone phosphate + D-Glyceraldehyde in the cytosol. D Fructose 1 phosphate D glyceraldehyde 3 phosphate lyase (EC 4.1.2.13), encoded by CHCC5614_ID_36_8 or CHCC5614_ID_69_1.
Subsystem: Fructose and mannose metabolism

- Methanesulfonate + O2 + Flavin mononucleotide reduced → Formaldehyde + FMN + H+ + H2O + Sulfite in the cytosol. FmnRD dependent monooxygenase  methanesulfonate, no gene assigned.
Subsystem: Phosphate and sulfur

- H+ + NADP+ + 2 Reduced ferredoxin ⇌ NADPH + 2 Oxidized ferredoxin in the cytosol. Ferredoxin---NADP+ reductase (EC 1.18.1.2), encoded by CHCC5614_ID_1_40.
Subsystem: Photosynthesis

- FAD + Glycerol 3-phosphate → Dihydroxyacetone phosphate + FADH2 in the cytosol. Glycerol-3-phosphate dehydrogenase (FAD) (EC 1.1.99.5), encoded by CHCC5614_ID_5_42.
- Myo-Inositol + NAD+ → H+ + NADH + 2-Inosose in the cytosol. Inositol 2-dehydrogenase (EC 1.1.1.18), encoded by CHCC5614_ID_41_52.
Subsystem: Central Metabolism

- Glycine + H+ + Lipoylprotein → CO2 + S Aminomethyldihydrolipoylprotein in the cytosol. Glycine-cleavage complex (EC 1.4.4.2), no gene assigned.
Subsystem: Glycine, serine and threonine metabolism

- 5,6,7,8-Tetrahydrofolate + S Aminomethyldihydrolipoylprotein → 5,10-Methylenetetrahydrofolate + Ammonium + Dihydrolipolprotein in the cytosol. Glycine cleavage complex (EC 2.1.2.10), no gene assigned.
Subsystem: One carbon pool by folate

- H2O + Xylan (4 backbone units, 1 glcur side chain) ⇌ D-Glucuronate + Xylotetraose in the cytosol. Alpha-glucuronidase, de-branching xylan, encoded by CHCC5614_ID_52_8.
- 3 H2O + Xylotetraose ⇌ 4 D-Xylose in the cytosol. Exo-xylosidase, no gene assigned.
Subsystem: Xylan Metabolism

- 4-Aminobutanoate [cytosol] + L-Glutamate [extracellular space] ⇌ L-Glutamate [cytosol] + 4-Aminobutanoate [extracellular space]. 4-aminobutyrate/glutamate antiport, encoded by CHCC5614_ID_52_17.
Subsystem: Putative Transporters

- ATP + (R)-Glycerate → 3-Phospho-D-glycerate + ADP + H+ in the cytosol. Glycerate kinase (EC 2.7.1.31), encoded by CHCC5614_ID_24_18.
Subsystem: Glyoxylate Metabolism

- 1124 H2O + Glycogen (n=1500 repeat units) (glc alpha 1,4/6 glc) → 750 D-Glucose + 375 Maltose in the extracellular space. Glycogen hydrolysis by samylases, encoded by CHCC5614_ID_65_9.
Subsystem: Glycogen Metabolism

- Glycine + H2O + O2 → Glyoxylate + Hydrogen peroxide + Ammonium in the cytosol. Glycine oxidase (EC 1.4.3.19, 1.4.3.3), encoded by CHCC5614_ID_19_38.
Subsystem: Glyoxylate and dicarboxylate metabolism

- (R)-S-Lactoylglutathione ⇌ Reduced glutathione + Methylglyoxal in the cytosol. Glyoxalase I; Ni-dependent (EC 4.4.1.5), no gene assigned.
Subsystem: Calvin cycle/Pentose phosphate pathway

- 2 Reduced glutathione + Hydrogen peroxide → Oxidized glutathione + 2 H2O in the cytosol. Glutathione peridoxase (EC 1.11.1.9), encoded by CHCC5614_ID_5_52.
Subsystem: Glutathione metabolism

- Acetyl-CoA + 20 H+ + 7 Malonyl-CoA + 14 NADPH → 7 CO2 + 8 CoA + 6 H2O + Hexadecanoate (n-C16:0) + 14 NADP+ in the cytosol. B-ketoacyl synthetase (palmitate, n-C16:0) (EC 2.3.1.85), encoded by CHCC5614_ID_27_68 or (CHCC5614_ID_27_66 and CHCC5614_ID_27_68 and CHCC5614_ID_27_69) or (CHCC5614_ID_27_68 and CHCC5614_ID_27_69 and CHCC5614_ID_43_9).
Subsystem: Fatty acid elongation

- H2O + Mannotriose (beta-1,4) → D-Mannose + Mannobiose (beta-1,4) in the cytosol. Mannase, no gene assigned.
- H2O + Mannobiose (beta-1,4) → 2 D-Mannose in the cytosol. Mannase, no gene assigned.
Subsystem: Mannan Metabolism

- L-Malate + NAD+ → CO2 + NADH + Pyruvate in the cytosol. Malic enzyme (NAD) (EC 1.1.1.39), encoded by CHCC5614_ID_37_70.
- H2O + Diphosphate → H+ + 2 Phosphate in the cytosol. Inorganic diphosphatase (EC 3.6.1.1), encoded by CHCC5614_ID_19_102 or CHCC5614_ID_27_108.
Subsystem: Anaplerotic Reactions

- D-Glucose 6-phosphate → 1D-myo-Inositol 1-phosphate in the cytosol. Myo Inositol 1 phosphate synthase (EC 5.5.1.4), no gene assigned.
Subsystem: Inositol phosphate metabolism

- 4.5 H+ [cytosol] + NADH [cytosol] + Ubiquinone-8 [cytosol] → NAD+ [cytosol] + Ubiquinol-8 [cytosol] + 3.5 H+ [extracellular space]. NADH dehydrogenase (ubiquinone-8 & 3.5 protons) (EC 1.6.5.3), encoded by CHCC5614_ID_27_21 and CHCC5614_ID_8_137.
- H+ + NADPH + Succinyl-CoA ⇌ CoA + NADP+ + Succinic semialdehyde in the cytosol. Succinyl-coA reductase (NADPH) (EC 1.2.1.76), no gene assigned.
Subsystem: Oxidoreduction of electron transfer metabolites

- H+ + Nicotinate + 5-Phospho-alpha-D-ribose 1-diphosphate → Nicotinate D-ribonucleotide + Diphosphate in the cytosol. NAPRTase (EC 2.4.2.11), encoded by CHCC5614_ID_23_24.
Subsystem: Nicotinate and nicotinamide metabolism

- ATP + H2O → ADP + H+ + Phosphate in the cytosol. Nucleoside-triphosphatase (ATP) (EC 3.6.4.9), encoded by CHCC5614_ID_29_18 or CHCC5614_ID_37_7 or CHCC5614_ID_39_19.
- ATP + H2O → ADP + H+ + Phosphate in the cytosol. ATP maintenance requirement (EC 3.6.1.15, 3.6.1.3, 3.6.1.5), spontaneous (no gene).
Subsystem: Biomass and maintenance functions

- Nitrate + Reduced thioredoxin → H2O + Nitrite + Oxidized thioredoxin in the cytosol. NTRARz, encoded by CHCC5614_ID_10_7.
Subsystem: Nitrite metabolism

- ATP [cytosol] + H2O [cytosol] + Ornithine [extracellular space] → ADP [cytosol] + H+ [cytosol] + Ornithine [cytosol] + Phosphate [cytosol]. Ornithine transport via ABC system (EC 3.6.3.21), encoded by CHCC5614_ID_19_92 or CHCC5614_ID_37_23.
Subsystem: ORN transport

- ATP + Bicarbonate + Pyruvate → ADP + H+ + Oxaloacetate + Phosphate in the cytosol. Pyruvate carboxylase (EC 6.4.1.1), encoded by CHCC5614_ID_76_14.
- NAD+ + Dihydrolipoamide → H+ + NADH + Lipoamide in the cytosol. Pyruvate dehydrogenase (dihydrolipoamide dehydrogenase) reversible (EC 1.8.1.4), encoded by CHCC5614_ID_26_66 or CHCC5614_ID_34_17.
Subsystem: TCA cycle

- H+ + Pyruvate + Lipoamide → CO2 + S-Acetyldihydrolipoamide in the cytosol. Pyruvate dehydrogenase (lipoamide) (EC 1.2.4.1), encoded by CHCC5614_ID_26_66.
- CoA + S-Acetyldihydrolipoamide ⇌ Acetyl-CoA + Dihydrolipoamide in the cytosol. Pyruvate dehydrogenase (dihydrolipoamide) reversible (EC 2.3.1.12), no gene assigned.
Subsystem: Gluconeogenesis

- ATP + Bicarbonate + Propanoyl-CoA → ADP + H+ + (S)-Methylmalonyl-CoA + Phosphate in the cytosol. Propionyl-CoA carboxylase (EC 6.4.1.3), no gene assigned.
Subsystem: Propanoate metabolism

- 2 Hydrogen peroxide + Pyridoxamine → 2 H2O + Ammonium + 0.5 O2 + Pyridoxal in the cytosol. Pyridoxal oxidase (EC 1.4.3.5), no gene assigned.
Subsystem: Pyridoxine Metabolism

- H+ [extracellular space] + Ribitol [extracellular space] → H+ [cytosol] + Ribitol [cytosol]. Ribitol transport in via proton symporter, no gene assigned.
- NAD+ + Ribitol ⇌ H+ + NADH + D-Ribulose in the cytosol. Ribitol dehydrogenase (EC 1.1.1.56), encoded by CHCC5614_ID_41_71.
Subsystem: Pentose and glucuronate interconversions

- H2O + Sucrose 6-phosphate → Phosphate + Sucrose in the cytosol. Sucrose-phosphate phosphatase (EC 3.1.3.24), no gene assigned.
Subsystem: Glycogen and sucrose metabolism

- Pyruvate + L-Serine ⇌ L-Alanine + Hydroxypyruvate in the cytosol. Serine-pyruvate aminotransferase (EC 2.6.1.51), encoded by CHCC5614_ID_13_36.
Subsystem: Alanine, aspartate and glutamate metabolism

- DTDP-L-rhamnose + NADP+ ⇌ DTDP-4-dehydro-6-deoxy-L-mannose + H+ + NADPH in the cytosol. DTDP-4-dehydrorhamnose reductase (EC 1.1.1.133), encoded by CHCC5614_ID_8_75.
Subsystem: Lipopolysaccharide biosynthesis

- Hydrogen peroxide + Reduced thioredoxin → 2 H2O + Oxidized thioredoxin in the cytosol. Hydrogen peroxide reductase (thioredoxin) (EC 1.11.1.16), encoded by CHCC5614_ID_10_7 or CHCC5614_ID_28_26.
Subsystem: Cofactor and Prosthetic Group Metabolism

- L-Allo-threonine → Acetaldehyde + Glycine in the cytosol. L-allo-Threonine Aldolase (EC 4.1.2.5), encoded by CHCC5614_ID_1_51.
- L-Threonine → Acetaldehyde + Glycine in the cytosol. Threonine aldolase (EC 4.1.2.5), encoded by CHCC5614_ID_1_51.
Subsystem: Glycine, serine, alanine, and threonine metabolism

- H2O + Thiamin → 4-Amino-5-hydroxymethyl-2-methylpyrimidine + 4-Methyl-5-(2-hydroxyethyl)-thiazole + H+ in the cytosol. Thiaminase (EC 3.5.99.2), encoded by CHCC5614_ID_3_71.
Subsystem: Thiamine metabolism

- 2-Oxoglutarate + L-Tryptophan ⇌ L-Glutamate + Indolepyruvate in the cytosol. Tryptophan transaminase (EC 2.6.1.27), encoded by CHCC5614_ID_19_75 or CHCC5614_ID_26_90.
Subsystem: Tryptophan metabolism

- H2O + UDP-N-acetyl-D-glucosamine → N-Acetyl-D-mannosamine + H+ + UDP in the cytosol. UDP-N-acetyl-D-glucosamine 2-epimerase (Hydrolysis) (EC 5.1.3.7), encoded by CHCC5614_ID_18_17 or CHCC5614_ID_18_18.
Subsystem: Aminosugar metabolism

- ATP [cytosol] + H2O [cytosol] + Urea [periplasm] → ADP [cytosol] + H+ [cytosol] + Phosphate [cytosol] + Urea [cytosol]. Urea transport via ABC system (periplasm), encoded by CHCC5614_ID_34_3.
Subsystem: Transport, ABC system